Cardiolipin Biosynthesis CL(18:4(6Z,9Z,12Z,15Z)/20:2(11Z,14Z)/20:3(11Z,14Z,17Z)/14:0) (SMP0220213)

Organism: Homo sapiens
Category: Metabolite Pathway / Metabolic

Description:
Cardiolipin (CL) is an important component of the inner mitochondrial membrane where it constitutes about 20% of the total lipid composition. It is essential for the optimal function of numerous enzymes that are involved in mitochondrial energy metabolism (Wikipedia). Cardiolipin biosynthesis occurs mainly in the mitochondria, but there also exists an alternative synthesis route for CDP-diacylglycerol that takes place in the endoplasmic reticulum. This second route may supplement this pathway. All membrane-localized enzymes are coloured dark green in the image. First, dihydroxyacetone phosphate (or glycerone phosphate) from glycolysis is used by the cytosolic enzyme glycerol-3-phosphate dehydrogenase [NAD(+)] to synthesize sn-glycerol 3-phosphate. Second, the mitochondrial outer membrane enzyme glycerol-3-phosphate acyltransferase esterifies an acyl-group to the sn-1 position of sn-glycerol 3-phosphate to form 1-acyl-sn-glycerol 3-phosphate (lysophosphatidic acid or LPA). Third, the enzyme 1-acyl-sn-glycerol-3-phosphate acyltransferase converts LPA into phosphatidic acid (PA or 1,2-diacyl-sn-glycerol 3-phosphate) by esterifying an acyl-group to the sn-2 position of the glycerol backbone. PA is then transferred to the inner mitochondrial membrane to continue cardiolipin synthesis. Fourth, magnesium-dependent phosphatidate cytidylyltransferase catalyzes the conversion of PA into CDP-diacylglycerol. Fifth, CDP-diacylglycerol--glycerol-3-phosphate 3-phosphatidyltransferase synthesizes phosphatidylglycerophosphate (PGP). Sixth, phosphatidylglycerophosphatase and protein-tyrosine phosphatase dephosphorylates PGP to form phosphatidylglycerol (PG). Last, cardiolipin synthase catalyzes the synthesis of cardiolipin by transferring a phosphatidyl group from a second CDP-diacylglycerol to PG. It requires a divalent metal cation cofactor.

References:
PMID 16678169, PMID 21173190, PMID 22409430, PMID 18238778, PMID 16460752